Organism: Helicobacter bilis ATCC 43879
Category: Metabolite Pathway / Metabolic
Propagated by homology from SMP0653491

Description:
The metabolism of 1-Acyl-sn-glycero-3-phosphoethanolamine compounds represents a tightly coordinated sequence of biosynthetic and degradative processes that connect lipid metabolism with central carbon pathways such as glycolysis. The pathway typically begins with the formation of glycerol 3-phosphate, generated through the NADPH-dependent reduction of dihydroxyacetone phosphate (DHAP) by glycerol-3-phosphate dehydrogenase, linking the lipid pathway to glycolytic intermediates. This glycerol 3-phosphate then serves as a foundational scaffold for phospholipid biosynthesis. In the first acylation step, glycerol-3-phosphate acyltransferase transfers an acyl group from a corresponding acyl-CoA (such as lauroyl-, myristoyl-, or palmitoyl-CoA) to the sn-1 position, producing a lysophosphatidic acid (LysoPA) species. A second acyl chain, typically unsaturated, is added at the sn-2 position by 1-acylglycerol-3-phosphate O-acyltransferase, forming a fully acylated phosphatidic acid (PA). This PA is then activated by CDP-diglyceride synthetase using cytidine triphosphate (CTP) to yield CDP-diacylglycerol (CDP-DG), a key intermediate in the biosynthesis of phospholipids. Through the action of phosphatidylserine synthase, L-serine is incorporated to form phosphatidylserine (PS), which is subsequently decarboxylated by phosphatidylserine decarboxylase to produce phosphatidylethanolamine (PE). This PE can then undergo N-acylation of its ethanolamine headgroup, catalyzed by phospholipase A1, which transfers an additional acyl group (often saturated) from an acyl-CoA to form 1-Acyl-sn-glycero-3-phosphoethanolamine (N-acyl-PE). At this point, the N-acyl-PE molecule may function as a membrane-associated signaling or structural lipid. However, it can also be routed back into central metabolism. Glycerophosphoryl diester phosphodiesterase hydrolyzes the compound to yield 1-acyl-sn-glycerol 3-phosphate, ethanolamine, and a proton. The liberated ethanolamine is further catabolized by ethanolamine ammonia-lyase, which converts it into acetaldehyde and ammonia. Acetaldehyde is then oxidized by acetaldehyde dehydrogenase in the presence of NAD⁺ and Coenzyme A to form acetyl-CoA, a core metabolic intermediate that feeds directly into the TCA cycle or glycolysis via the acetyl-CoA.

Pathway: 1-Acyl-sn-glycero-3-phosphoethanolamine (N-C18:0) metabolism (SMP0696683)